Andres (Talon-Jost/SynCom), a genome-scale metabolic model of an organism or community that the file does not name: subsystems with one or two reactions (part 5 of 7)

- Glucose-1-phosphate + TTP <=> PPi + dTDPglucose in the cytosol. dTTP:alpha-D-glucose-1-phosphate thymidylyltransferase (EC 2.7.7.24), encoded by gnl_DSMZ_unitig_0_quiver_consensus_374879_374007.
- dTDPglucose => H2O + dTDP-4-oxo-6-deoxy-D-glucose in the cytosol. dTDPglucose 4,6-hydro-lyase (EC 4.2.1.46), encoded by gnl_DSMZ_unitig_0_quiver_consensus_375955_374903.
Subsystem: dTDP-D-ravidosamine and dTDP-4-acetyl-D-ravidosamine biosynthesis

- Indoleglycerol phosphate <=> indol + Glyceraldehyde3-phosphate in the cytosol. (1S,2R)-1-C-(indol-3-yl)glycerol 3-phosphate D-glyceraldehyde-3-phosphate-lyase (EC 4.2.1.20), encoded by gnl_DSMZ_unitig_0_quiver_consensus_58345_57542 and gnl_DSMZ_unitig_0_quiver_consensus_59547_58384.
Subsystem: DIBOA-glucoside biosynthesis

- H+ + NADH + Propanal <=> NAD + Optal in the cytosol. Propane-1,3-diol:NAD+ 1-oxidoreductase (EC 1.1.1.202), encoded by gnl_DSMZ_unitig_0_quiver_consensus_1269970_1268834 or gnl_DSMZ_unitig_0_quiver_consensus_1353390_1354496 or gnl_DSMZ_unitig_0_quiver_consensus_1581801_1582934 or gnl_DSMZ_unitig_0_quiver_consensus_2678743_2679873 or gnl_DSMZ_unitig_0_quiver_consensus_3471936_3473072 or gnl_DSMZ_unitig_0_quiver_consensus_6373296_6372193.
- NAD + 1,3-Propanediol <=> H+ + NADH + 3-Hydroxypropanal in the cytosol. propane-1,3-diol:NAD+ 1-oxidoreductase (EC 1.1.1.202), encoded by gnl_DSMZ_unitig_0_quiver_consensus_1269970_1268834 or gnl_DSMZ_unitig_0_quiver_consensus_1581801_1582934 or gnl_DSMZ_unitig_0_quiver_consensus_2678743_2679873 or gnl_DSMZ_unitig_0_quiver_consensus_3471936_3473072 or gnl_DSMZ_unitig_0_quiver_consensus_6373296_6372193.
Subsystem: glycerol degradation III

- NAD + Carnitine <=> H+ + NADH + 3-Dehydrocarnitine in the cytosol. Carnitine:NAD+ 3-oxidoreductase (EC 1.1.1.108), encoded by gnl_DSMZ_unitig_0_quiver_consensus_6515374_6516795.
Subsystem: D-carnitine degradation II

- NADP + Shikimate <=> H+ + NADPH + 3-Dehydroshikimate in the cytosol. Shikimate:NADP+ 3-oxidoreductase (EC 1.1.1.25), encoded by gnl_DSMZ_unitig_0_quiver_consensus_47499_48296.
- 5-Dehydroquinate => H2O + 3-Dehydroshikimate in the cytosol. 3-Dehydroquinate hydro-lyase (EC 4.2.1.10), encoded by gnl_DSMZ_unitig_0_quiver_consensus_763688_763335.
Subsystem: quinate degradation II

- H2O + 2 H+ + Allantoate => CO2 + NH3 + Ureidoglycine in the cytosol. allantoate amidinohydrolase (decarboxylating) (EC 3.5.3.9), encoded by gnl_DSMZ_unitig_0_quiver_consensus_4772814_4771630.
- 2 H2O + 2 H+ + Allantoate => CO2 + 2 NH3 + Ureidoglycolate in the cytosol. allantoate amidohydrolase (EC 3.5.3.9), encoded by gnl_DSMZ_unitig_0_quiver_consensus_4772814_4771630.
Subsystem: allantoin degradation to ureidoglycolate II (ammonia producing)

- D-Xylonate => H2O + 2-Dehydro-3-deoxy-D-xylonate in the cytosol. D-Xylonate hydro-lyase (EC 4.2.1.82), encoded by gnl_DSMZ_unitig_0_quiver_consensus_6640041_6641873.
Subsystem: D-xylose degradation VI

- L-Arabinonate => H2O + 2-Dehydro-3-deoxy-L-pentonate in the cytosol. L-Arabinonate hydro-lyase (EC 4.2.1.25), encoded by gnl_DSMZ_unitig_0_quiver_consensus_6640041_6641873.
Subsystem: L-arabinose degradation V

- H2O + NAD + alpha-Tolualdehyde <=> H+ + NADH + PACT in the cytosol. Phenylacetaldehyde:NAD+ oxidoreductase (EC 1.2.1.5), encoded by gnl_DSMZ_unitig_0_quiver_consensus_1266793_1265372 or gnl_DSMZ_unitig_0_quiver_consensus_1271596_1270181 or gnl_DSMZ_unitig_0_quiver_consensus_2336076_2337554 or gnl_DSMZ_unitig_0_quiver_consensus_240730_242166 or gnl_DSMZ_unitig_0_quiver_consensus_2675802_2677316 or gnl_DSMZ_unitig_0_quiver_consensus_3129274_3130752 or gnl_DSMZ_unitig_0_quiver_consensus_3474537_3475964 or gnl_DSMZ_unitig_0_quiver_consensus_3929091_3930542 or gnl_DSMZ_unitig_0_quiver_consensus_398703_397282 or gnl_DSMZ_unitig_0_quiver_consensus_4062040_4060589 or gnl_DSMZ_unitig_0_quiver_consensus_4098407_4096932 or gnl_DSMZ_unitig_0_quiver_consensus_4192410_4190968 or gnl_DSMZ_unitig_0_quiver_consensus_4339104_4340543 or gnl_DSMZ_unitig_0_quiver_consensus_5575875_5574460 or gnl_DSMZ_unitig_0_quiver_consensus_5932850_5931411 or gnl_DSMZ_unitig_0_quiver_consensus_6231957_6233459 or gnl_DSMZ_unitig_0_quiver_consensus_6529508_6530965 or gnl_DSMZ_unitig_0_quiver_consensus_6859512_6858040 or gnl_DSMZ_unitig_0_quiver_consensus_819159_820610.
Subsystem: phenylethylamine degradation II

- H2O + NAD + alpha-Tolualdehyde <=> H+ + NADH + PACT in the cytosol. Phenylacetaldehyde:NAD+ oxidoreductase (EC 1.2.1.5), encoded by gnl_DSMZ_unitig_0_quiver_consensus_1266793_1265372 or gnl_DSMZ_unitig_0_quiver_consensus_1271596_1270181 or gnl_DSMZ_unitig_0_quiver_consensus_2336076_2337554 or gnl_DSMZ_unitig_0_quiver_consensus_240730_242166 or gnl_DSMZ_unitig_0_quiver_consensus_2675802_2677316 or gnl_DSMZ_unitig_0_quiver_consensus_3129274_3130752 or gnl_DSMZ_unitig_0_quiver_consensus_3474537_3475964 or gnl_DSMZ_unitig_0_quiver_consensus_3929091_3930542 or gnl_DSMZ_unitig_0_quiver_consensus_398703_397282 or gnl_DSMZ_unitig_0_quiver_consensus_4062040_4060589 or gnl_DSMZ_unitig_0_quiver_consensus_4098407_4096932 or gnl_DSMZ_unitig_0_quiver_consensus_4192410_4190968 or gnl_DSMZ_unitig_0_quiver_consensus_4339104_4340543 or gnl_DSMZ_unitig_0_quiver_consensus_5575875_5574460 or gnl_DSMZ_unitig_0_quiver_consensus_5932850_5931411 or gnl_DSMZ_unitig_0_quiver_consensus_6231957_6233459 or gnl_DSMZ_unitig_0_quiver_consensus_6529508_6530965 or gnl_DSMZ_unitig_0_quiver_consensus_6859512_6858040 or gnl_DSMZ_unitig_0_quiver_consensus_819159_820610.
Subsystem: styrene degradation

- H2O + NAD + alpha-Tolualdehyde <=> H+ + NADH + PACT in the cytosol. Phenylacetaldehyde:NAD+ oxidoreductase (EC 1.2.1.5), encoded by gnl_DSMZ_unitig_0_quiver_consensus_1266793_1265372 or gnl_DSMZ_unitig_0_quiver_consensus_1271596_1270181 or gnl_DSMZ_unitig_0_quiver_consensus_2336076_2337554 or gnl_DSMZ_unitig_0_quiver_consensus_240730_242166 or gnl_DSMZ_unitig_0_quiver_consensus_2675802_2677316 or gnl_DSMZ_unitig_0_quiver_consensus_3129274_3130752 or gnl_DSMZ_unitig_0_quiver_consensus_3474537_3475964 or gnl_DSMZ_unitig_0_quiver_consensus_3929091_3930542 or gnl_DSMZ_unitig_0_quiver_consensus_398703_397282 or gnl_DSMZ_unitig_0_quiver_consensus_4062040_4060589 or gnl_DSMZ_unitig_0_quiver_consensus_4098407_4096932 or gnl_DSMZ_unitig_0_quiver_consensus_4192410_4190968 or gnl_DSMZ_unitig_0_quiver_consensus_4339104_4340543 or gnl_DSMZ_unitig_0_quiver_consensus_5575875_5574460 or gnl_DSMZ_unitig_0_quiver_consensus_5932850_5931411 or gnl_DSMZ_unitig_0_quiver_consensus_6231957_6233459 or gnl_DSMZ_unitig_0_quiver_consensus_6529508_6530965 or gnl_DSMZ_unitig_0_quiver_consensus_6859512_6858040 or gnl_DSMZ_unitig_0_quiver_consensus_819159_820610.
Subsystem: phenylethanol degradation

- H2O + Betaine aldehyde + NAD => 2 H+ + NADH + BET in the cytosol. p-cumic alcohol:NAD+ oxidoreductase (EC 1.2.1.8), encoded by gnl_DSMZ_unitig_0_quiver_consensus_1266793_1265372 or gnl_DSMZ_unitig_0_quiver_consensus_1271599_1270178 or gnl_DSMZ_unitig_0_quiver_consensus_2336076_2337554 or gnl_DSMZ_unitig_0_quiver_consensus_240730_242166 or gnl_DSMZ_unitig_0_quiver_consensus_2514505_2512925 or gnl_DSMZ_unitig_0_quiver_consensus_2675802_2677316 or gnl_DSMZ_unitig_0_quiver_consensus_3129301_3130752 or gnl_DSMZ_unitig_0_quiver_consensus_3346291_3347859 or gnl_DSMZ_unitig_0_quiver_consensus_3474534_3475952 or gnl_DSMZ_unitig_0_quiver_consensus_3923670_3925286 or gnl_DSMZ_unitig_0_quiver_consensus_3929091_3930542 or gnl_DSMZ_unitig_0_quiver_consensus_398703_397282 or gnl_DSMZ_unitig_0_quiver_consensus_4062040_4060589 or gnl_DSMZ_unitig_0_quiver_consensus_4098362_4096929 or gnl_DSMZ_unitig_0_quiver_consensus_4192410_4190968 or gnl_DSMZ_unitig_0_quiver_consensus_4339104_4340543 or gnl_DSMZ_unitig_0_quiver_consensus_4456500_4457888 or gnl_DSMZ_unitig_0_quiver_consensus_5575875_5574460 or gnl_DSMZ_unitig_0_quiver_consensus_5932829_5931387 or gnl_DSMZ_unitig_0_quiver_consensus_6231957_6233459 or gnl_DSMZ_unitig_0_quiver_consensus_6529508_6530965 or gnl_DSMZ_unitig_0_quiver_consensus_6531133_6532788 or gnl_DSMZ_unitig_0_quiver_consensus_6859512_6858040 or gnl_DSMZ_unitig_0_quiver_consensus_819159_820610.
- H2O + Betaine aldehyde + NADP <=> 2 H+ + NADPH + BET in the cytosol. p-Cumic alcohol:NADP+ oxidoreductase (EC 1.2.1.8), encoded by gnl_DSMZ_unitig_0_quiver_consensus_1266793_1265372 or gnl_DSMZ_unitig_0_quiver_consensus_1271599_1270178 or gnl_DSMZ_unitig_0_quiver_consensus_2336076_2337554 or gnl_DSMZ_unitig_0_quiver_consensus_240730_242166 or gnl_DSMZ_unitig_0_quiver_consensus_2514505_2512925 or gnl_DSMZ_unitig_0_quiver_consensus_2675802_2677316 or gnl_DSMZ_unitig_0_quiver_consensus_3129301_3130752 or gnl_DSMZ_unitig_0_quiver_consensus_3346291_3347859 or gnl_DSMZ_unitig_0_quiver_consensus_3474534_3475952 or gnl_DSMZ_unitig_0_quiver_consensus_3923670_3925286 or gnl_DSMZ_unitig_0_quiver_consensus_3929091_3930542 or gnl_DSMZ_unitig_0_quiver_consensus_398703_397282 or gnl_DSMZ_unitig_0_quiver_consensus_4062040_4060589 or gnl_DSMZ_unitig_0_quiver_consensus_4098362_4096929 or gnl_DSMZ_unitig_0_quiver_consensus_4192410_4190968 or gnl_DSMZ_unitig_0_quiver_consensus_4339104_4340543 or gnl_DSMZ_unitig_0_quiver_consensus_4456500_4457888 or gnl_DSMZ_unitig_0_quiver_consensus_5575875_5574460 or gnl_DSMZ_unitig_0_quiver_consensus_5932829_5931387 or gnl_DSMZ_unitig_0_quiver_consensus_6231957_6233459 or gnl_DSMZ_unitig_0_quiver_consensus_6529508_6530965 or gnl_DSMZ_unitig_0_quiver_consensus_6531133_6532788 or gnl_DSMZ_unitig_0_quiver_consensus_6859512_6858040 or gnl_DSMZ_unitig_0_quiver_consensus_819159_820610.
Subsystem: glycine betaine biosynthesis III (plants)

- H2O + Betaine aldehyde + NAD => 2 H+ + NADH + BET in the cytosol. p-cumic alcohol:NAD+ oxidoreductase (EC 1.2.1.8), encoded by gnl_DSMZ_unitig_0_quiver_consensus_1266793_1265372 or gnl_DSMZ_unitig_0_quiver_consensus_1271599_1270178 or gnl_DSMZ_unitig_0_quiver_consensus_2336076_2337554 or gnl_DSMZ_unitig_0_quiver_consensus_240730_242166 or gnl_DSMZ_unitig_0_quiver_consensus_2514505_2512925 or gnl_DSMZ_unitig_0_quiver_consensus_2675802_2677316 or gnl_DSMZ_unitig_0_quiver_consensus_3129301_3130752 or gnl_DSMZ_unitig_0_quiver_consensus_3346291_3347859 or gnl_DSMZ_unitig_0_quiver_consensus_3474534_3475952 or gnl_DSMZ_unitig_0_quiver_consensus_3923670_3925286 or gnl_DSMZ_unitig_0_quiver_consensus_3929091_3930542 or gnl_DSMZ_unitig_0_quiver_consensus_398703_397282 or gnl_DSMZ_unitig_0_quiver_consensus_4062040_4060589 or gnl_DSMZ_unitig_0_quiver_consensus_4098362_4096929 or gnl_DSMZ_unitig_0_quiver_consensus_4192410_4190968 or gnl_DSMZ_unitig_0_quiver_consensus_4339104_4340543 or gnl_DSMZ_unitig_0_quiver_consensus_4456500_4457888 or gnl_DSMZ_unitig_0_quiver_consensus_5575875_5574460 or gnl_DSMZ_unitig_0_quiver_consensus_5932829_5931387 or gnl_DSMZ_unitig_0_quiver_consensus_6231957_6233459 or gnl_DSMZ_unitig_0_quiver_consensus_6529508_6530965 or gnl_DSMZ_unitig_0_quiver_consensus_6531133_6532788 or gnl_DSMZ_unitig_0_quiver_consensus_6859512_6858040 or gnl_DSMZ_unitig_0_quiver_consensus_819159_820610.
- H2O + Betaine aldehyde + NADP <=> 2 H+ + NADPH + BET in the cytosol. p-Cumic alcohol:NADP+ oxidoreductase (EC 1.2.1.8), encoded by gnl_DSMZ_unitig_0_quiver_consensus_1266793_1265372 or gnl_DSMZ_unitig_0_quiver_consensus_1271599_1270178 or gnl_DSMZ_unitig_0_quiver_consensus_2336076_2337554 or gnl_DSMZ_unitig_0_quiver_consensus_240730_242166 or gnl_DSMZ_unitig_0_quiver_consensus_2514505_2512925 or gnl_DSMZ_unitig_0_quiver_consensus_2675802_2677316 or gnl_DSMZ_unitig_0_quiver_consensus_3129301_3130752 or gnl_DSMZ_unitig_0_quiver_consensus_3346291_3347859 or gnl_DSMZ_unitig_0_quiver_consensus_3474534_3475952 or gnl_DSMZ_unitig_0_quiver_consensus_3923670_3925286 or gnl_DSMZ_unitig_0_quiver_consensus_3929091_3930542 or gnl_DSMZ_unitig_0_quiver_consensus_398703_397282 or gnl_DSMZ_unitig_0_quiver_consensus_4062040_4060589 or gnl_DSMZ_unitig_0_quiver_consensus_4098362_4096929 or gnl_DSMZ_unitig_0_quiver_consensus_4192410_4190968 or gnl_DSMZ_unitig_0_quiver_consensus_4339104_4340543 or gnl_DSMZ_unitig_0_quiver_consensus_4456500_4457888 or gnl_DSMZ_unitig_0_quiver_consensus_5575875_5574460 or gnl_DSMZ_unitig_0_quiver_consensus_5932829_5931387 or gnl_DSMZ_unitig_0_quiver_consensus_6231957_6233459 or gnl_DSMZ_unitig_0_quiver_consensus_6529508_6530965 or gnl_DSMZ_unitig_0_quiver_consensus_6531133_6532788 or gnl_DSMZ_unitig_0_quiver_consensus_6859512_6858040 or gnl_DSMZ_unitig_0_quiver_consensus_819159_820610.
Subsystem: glycine betaine biosynthesis II (Gram-positive bacteria)

- H2O + Betaine aldehyde + NAD => 2 H+ + NADH + BET in the cytosol. p-cumic alcohol:NAD+ oxidoreductase (EC 1.2.1.8), encoded by gnl_DSMZ_unitig_0_quiver_consensus_1266793_1265372 or gnl_DSMZ_unitig_0_quiver_consensus_1271599_1270178 or gnl_DSMZ_unitig_0_quiver_consensus_2336076_2337554 or gnl_DSMZ_unitig_0_quiver_consensus_240730_242166 or gnl_DSMZ_unitig_0_quiver_consensus_2514505_2512925 or gnl_DSMZ_unitig_0_quiver_consensus_2675802_2677316 or gnl_DSMZ_unitig_0_quiver_consensus_3129301_3130752 or gnl_DSMZ_unitig_0_quiver_consensus_3346291_3347859 or gnl_DSMZ_unitig_0_quiver_consensus_3474534_3475952 or gnl_DSMZ_unitig_0_quiver_consensus_3923670_3925286 or gnl_DSMZ_unitig_0_quiver_consensus_3929091_3930542 or gnl_DSMZ_unitig_0_quiver_consensus_398703_397282 or gnl_DSMZ_unitig_0_quiver_consensus_4062040_4060589 or gnl_DSMZ_unitig_0_quiver_consensus_4098362_4096929 or gnl_DSMZ_unitig_0_quiver_consensus_4192410_4190968 or gnl_DSMZ_unitig_0_quiver_consensus_4339104_4340543 or gnl_DSMZ_unitig_0_quiver_consensus_4456500_4457888 or gnl_DSMZ_unitig_0_quiver_consensus_5575875_5574460 or gnl_DSMZ_unitig_0_quiver_consensus_5932829_5931387 or gnl_DSMZ_unitig_0_quiver_consensus_6231957_6233459 or gnl_DSMZ_unitig_0_quiver_consensus_6529508_6530965 or gnl_DSMZ_unitig_0_quiver_consensus_6531133_6532788 or gnl_DSMZ_unitig_0_quiver_consensus_6859512_6858040 or gnl_DSMZ_unitig_0_quiver_consensus_819159_820610.
- H2O + Betaine aldehyde + NADP <=> 2 H+ + NADPH + BET in the cytosol. p-Cumic alcohol:NADP+ oxidoreductase (EC 1.2.1.8), encoded by gnl_DSMZ_unitig_0_quiver_consensus_1266793_1265372 or gnl_DSMZ_unitig_0_quiver_consensus_1271599_1270178 or gnl_DSMZ_unitig_0_quiver_consensus_2336076_2337554 or gnl_DSMZ_unitig_0_quiver_consensus_240730_242166 or gnl_DSMZ_unitig_0_quiver_consensus_2514505_2512925 or gnl_DSMZ_unitig_0_quiver_consensus_2675802_2677316 or gnl_DSMZ_unitig_0_quiver_consensus_3129301_3130752 or gnl_DSMZ_unitig_0_quiver_consensus_3346291_3347859 or gnl_DSMZ_unitig_0_quiver_consensus_3474534_3475952 or gnl_DSMZ_unitig_0_quiver_consensus_3923670_3925286 or gnl_DSMZ_unitig_0_quiver_consensus_3929091_3930542 or gnl_DSMZ_unitig_0_quiver_consensus_398703_397282 or gnl_DSMZ_unitig_0_quiver_consensus_4062040_4060589 or gnl_DSMZ_unitig_0_quiver_consensus_4098362_4096929 or gnl_DSMZ_unitig_0_quiver_consensus_4192410_4190968 or gnl_DSMZ_unitig_0_quiver_consensus_4339104_4340543 or gnl_DSMZ_unitig_0_quiver_consensus_4456500_4457888 or gnl_DSMZ_unitig_0_quiver_consensus_5575875_5574460 or gnl_DSMZ_unitig_0_quiver_consensus_5932829_5931387 or gnl_DSMZ_unitig_0_quiver_consensus_6231957_6233459 or gnl_DSMZ_unitig_0_quiver_consensus_6529508_6530965 or gnl_DSMZ_unitig_0_quiver_consensus_6531133_6532788 or gnl_DSMZ_unitig_0_quiver_consensus_6859512_6858040 or gnl_DSMZ_unitig_0_quiver_consensus_819159_820610.
Subsystem: beta-alanine biosynthesis IV

- H2O + Betaine aldehyde + NAD => 2 H+ + NADH + BET in the cytosol. p-cumic alcohol:NAD+ oxidoreductase (EC 1.2.1.8), encoded by gnl_DSMZ_unitig_0_quiver_consensus_1266793_1265372 or gnl_DSMZ_unitig_0_quiver_consensus_1271599_1270178 or gnl_DSMZ_unitig_0_quiver_consensus_2336076_2337554 or gnl_DSMZ_unitig_0_quiver_consensus_240730_242166 or gnl_DSMZ_unitig_0_quiver_consensus_2514505_2512925 or gnl_DSMZ_unitig_0_quiver_consensus_2675802_2677316 or gnl_DSMZ_unitig_0_quiver_consensus_3129301_3130752 or gnl_DSMZ_unitig_0_quiver_consensus_3346291_3347859 or gnl_DSMZ_unitig_0_quiver_consensus_3474534_3475952 or gnl_DSMZ_unitig_0_quiver_consensus_3923670_3925286 or gnl_DSMZ_unitig_0_quiver_consensus_3929091_3930542 or gnl_DSMZ_unitig_0_quiver_consensus_398703_397282 or gnl_DSMZ_unitig_0_quiver_consensus_4062040_4060589 or gnl_DSMZ_unitig_0_quiver_consensus_4098362_4096929 or gnl_DSMZ_unitig_0_quiver_consensus_4192410_4190968 or gnl_DSMZ_unitig_0_quiver_consensus_4339104_4340543 or gnl_DSMZ_unitig_0_quiver_consensus_4456500_4457888 or gnl_DSMZ_unitig_0_quiver_consensus_5575875_5574460 or gnl_DSMZ_unitig_0_quiver_consensus_5932829_5931387 or gnl_DSMZ_unitig_0_quiver_consensus_6231957_6233459 or gnl_DSMZ_unitig_0_quiver_consensus_6529508_6530965 or gnl_DSMZ_unitig_0_quiver_consensus_6531133_6532788 or gnl_DSMZ_unitig_0_quiver_consensus_6859512_6858040 or gnl_DSMZ_unitig_0_quiver_consensus_819159_820610.
- H2O + Betaine aldehyde + NADP <=> 2 H+ + NADPH + BET in the cytosol. p-Cumic alcohol:NADP+ oxidoreductase (EC 1.2.1.8), encoded by gnl_DSMZ_unitig_0_quiver_consensus_1266793_1265372 or gnl_DSMZ_unitig_0_quiver_consensus_1271599_1270178 or gnl_DSMZ_unitig_0_quiver_consensus_2336076_2337554 or gnl_DSMZ_unitig_0_quiver_consensus_240730_242166 or gnl_DSMZ_unitig_0_quiver_consensus_2514505_2512925 or gnl_DSMZ_unitig_0_quiver_consensus_2675802_2677316 or gnl_DSMZ_unitig_0_quiver_consensus_3129301_3130752 or gnl_DSMZ_unitig_0_quiver_consensus_3346291_3347859 or gnl_DSMZ_unitig_0_quiver_consensus_3474534_3475952 or gnl_DSMZ_unitig_0_quiver_consensus_3923670_3925286 or gnl_DSMZ_unitig_0_quiver_consensus_3929091_3930542 or gnl_DSMZ_unitig_0_quiver_consensus_398703_397282 or gnl_DSMZ_unitig_0_quiver_consensus_4062040_4060589 or gnl_DSMZ_unitig_0_quiver_consensus_4098362_4096929 or gnl_DSMZ_unitig_0_quiver_consensus_4192410_4190968 or gnl_DSMZ_unitig_0_quiver_consensus_4339104_4340543 or gnl_DSMZ_unitig_0_quiver_consensus_4456500_4457888 or gnl_DSMZ_unitig_0_quiver_consensus_5575875_5574460 or gnl_DSMZ_unitig_0_quiver_consensus_5932829_5931387 or gnl_DSMZ_unitig_0_quiver_consensus_6231957_6233459 or gnl_DSMZ_unitig_0_quiver_consensus_6529508_6530965 or gnl_DSMZ_unitig_0_quiver_consensus_6531133_6532788 or gnl_DSMZ_unitig_0_quiver_consensus_6859512_6858040 or gnl_DSMZ_unitig_0_quiver_consensus_819159_820610.
Subsystem: dimethylsulfoniopropanoate biosynthesis I (Wollastonia)

- H2O + Betaine aldehyde + NAD => 2 H+ + NADH + BET in the cytosol. p-cumic alcohol:NAD+ oxidoreductase (EC 1.2.1.8), encoded by gnl_DSMZ_unitig_0_quiver_consensus_1266793_1265372 or gnl_DSMZ_unitig_0_quiver_consensus_1271599_1270178 or gnl_DSMZ_unitig_0_quiver_consensus_2336076_2337554 or gnl_DSMZ_unitig_0_quiver_consensus_240730_242166 or gnl_DSMZ_unitig_0_quiver_consensus_2514505_2512925 or gnl_DSMZ_unitig_0_quiver_consensus_2675802_2677316 or gnl_DSMZ_unitig_0_quiver_consensus_3129301_3130752 or gnl_DSMZ_unitig_0_quiver_consensus_3346291_3347859 or gnl_DSMZ_unitig_0_quiver_consensus_3474534_3475952 or gnl_DSMZ_unitig_0_quiver_consensus_3923670_3925286 or gnl_DSMZ_unitig_0_quiver_consensus_3929091_3930542 or gnl_DSMZ_unitig_0_quiver_consensus_398703_397282 or gnl_DSMZ_unitig_0_quiver_consensus_4062040_4060589 or gnl_DSMZ_unitig_0_quiver_consensus_4098362_4096929 or gnl_DSMZ_unitig_0_quiver_consensus_4192410_4190968 or gnl_DSMZ_unitig_0_quiver_consensus_4339104_4340543 or gnl_DSMZ_unitig_0_quiver_consensus_4456500_4457888 or gnl_DSMZ_unitig_0_quiver_consensus_5575875_5574460 or gnl_DSMZ_unitig_0_quiver_consensus_5932829_5931387 or gnl_DSMZ_unitig_0_quiver_consensus_6231957_6233459 or gnl_DSMZ_unitig_0_quiver_consensus_6529508_6530965 or gnl_DSMZ_unitig_0_quiver_consensus_6531133_6532788 or gnl_DSMZ_unitig_0_quiver_consensus_6859512_6858040 or gnl_DSMZ_unitig_0_quiver_consensus_819159_820610.
- H2O + Betaine aldehyde + NADP <=> 2 H+ + NADPH + BET in the cytosol. p-Cumic alcohol:NADP+ oxidoreductase (EC 1.2.1.8), encoded by gnl_DSMZ_unitig_0_quiver_consensus_1266793_1265372 or gnl_DSMZ_unitig_0_quiver_consensus_1271599_1270178 or gnl_DSMZ_unitig_0_quiver_consensus_2336076_2337554 or gnl_DSMZ_unitig_0_quiver_consensus_240730_242166 or gnl_DSMZ_unitig_0_quiver_consensus_2514505_2512925 or gnl_DSMZ_unitig_0_quiver_consensus_2675802_2677316 or gnl_DSMZ_unitig_0_quiver_consensus_3129301_3130752 or gnl_DSMZ_unitig_0_quiver_consensus_3346291_3347859 or gnl_DSMZ_unitig_0_quiver_consensus_3474534_3475952 or gnl_DSMZ_unitig_0_quiver_consensus_3923670_3925286 or gnl_DSMZ_unitig_0_quiver_consensus_3929091_3930542 or gnl_DSMZ_unitig_0_quiver_consensus_398703_397282 or gnl_DSMZ_unitig_0_quiver_consensus_4062040_4060589 or gnl_DSMZ_unitig_0_quiver_consensus_4098362_4096929 or gnl_DSMZ_unitig_0_quiver_consensus_4192410_4190968 or gnl_DSMZ_unitig_0_quiver_consensus_4339104_4340543 or gnl_DSMZ_unitig_0_quiver_consensus_4456500_4457888 or gnl_DSMZ_unitig_0_quiver_consensus_5575875_5574460 or gnl_DSMZ_unitig_0_quiver_consensus_5932829_5931387 or gnl_DSMZ_unitig_0_quiver_consensus_6231957_6233459 or gnl_DSMZ_unitig_0_quiver_consensus_6529508_6530965 or gnl_DSMZ_unitig_0_quiver_consensus_6531133_6532788 or gnl_DSMZ_unitig_0_quiver_consensus_6859512_6858040 or gnl_DSMZ_unitig_0_quiver_consensus_819159_820610.
Subsystem: dimethylsulfoniopropanoate biosynthesis II (Spartina)

- NADP + Coniferol <=> H+ + NADPH + Ferulaldehyde in the cytosol. coniferyl alcohol:NADP+ oxidoreductase (EC 1.1.1.195), encoded by gnl_DSMZ_unitig_0_quiver_consensus_1987011_1985968.
Subsystem: capsiconiate biosynthesis

- NAD + 2-phenylethanol <=> H+ + NADH + alpha-Tolualdehyde in the cytosol. Phenylethylalcohol:NAD+ oxidoreductase (EC 1.1.1.1), encoded by gnl_DSMZ_unitig_0_quiver_consensus_1353390_1354496.
- NAD + Tyrosol <=> H+ + NADH + 4-Hydroxyphenylacetaldehyde in the cytosol. 4-Hydroxyphenylethanol:NAD+ oxidoreductase (EC 1.1.1.1), encoded by gnl_DSMZ_unitig_0_quiver_consensus_1353390_1354496.
Subsystem: salicortin biosynthesis

- H+ + NADPH + Hg2+ => NADP + Hg in the cytosol. Hg:NADP+ oxidoreductase (EC 1.16.1.1), encoded by gnl_DSMZ_unitig_0_quiver_consensus_1889834_1891267 or gnl_DSMZ_unitig_0_quiver_consensus_2557396_2556020 or gnl_DSMZ_unitig_0_quiver_consensus_334214_335647 or gnl_DSMZ_unitig_0_quiver_consensus_3957172_3955823.
Subsystem: phenylmercury acetate degradation

- H2O + H+ + Creatinine => NH3 + N-Methylhydantoin in the cytosol. Creatinine iminohydrolase (EC 3.5.4.21), encoded by gnl_DSMZ_unitig_0_quiver_consensus_4646709_4647947.
- 2 H2O + ATP + N-Methylhydantoin => Phosphate + 2 H+ + ADP + N-Carbamoylsarcosine in the cytosol. N-Methylimidazolidine-2,4-dione amidohydrolase (ATP-hydrolysing) (EC 3.5.2.14), encoded by gnl_DSMZ_unitig_0_quiver_consensus_3889501_3891231 and gnl_DSMZ_unitig_0_quiver_consensus_3891271_3893283.
Subsystem: creatinine degradation II

- H+ + FAD + Sorbitol => FADH2 + L-Sorbose in the cytosol. D-Sorbitol:(acceptor) 1-oxidoreductase (EC 1.1.99.21), encoded by gnl_DSMZ_unitig_0_quiver_consensus_5681342_5683657.
Subsystem: L-ascorbate biosynthesis III

- H+ + FAD + Sorbitol => FADH2 + L-Sorbose in the cytosol. D-Sorbitol:(acceptor) 1-oxidoreductase (EC 1.1.99.21), encoded by gnl_DSMZ_unitig_0_quiver_consensus_5681342_5683657.
Subsystem: 2-keto-L-gulonate biosynthesis

- H2O + L-Gulonolactone <=> H+ + Gulonate in the cytosol. L-Gulono-1,4-lactone lactonohydrolase (EC 3.1.1.17), no gene assigned.
Subsystem: D-galactose degradation II

- H2O + NAD + Salicylaldehyde <=> 2 H+ + NADH + SALC in the cytosol. salicylaldehyde:NAD+ oxidoreductase (EC 1.2.1.65), encoded by gnl_DSMZ_unitig_0_quiver_consensus_240730_242166 or gnl_DSMZ_unitig_0_quiver_consensus_2675802_2677316 or gnl_DSMZ_unitig_0_quiver_consensus_3129301_3130752 or gnl_DSMZ_unitig_0_quiver_consensus_3929091_3930542 or gnl_DSMZ_unitig_0_quiver_consensus_4062040_4060589 or gnl_DSMZ_unitig_0_quiver_consensus_6529508_6530965.
Subsystem: naphthalene degradation (aerobic)

- H2O + NAD + Salicylaldehyde <=> 2 H+ + NADH + SALC in the cytosol. salicylaldehyde:NAD+ oxidoreductase (EC 1.2.1.65), encoded by gnl_DSMZ_unitig_0_quiver_consensus_240730_242166 or gnl_DSMZ_unitig_0_quiver_consensus_2675802_2677316 or gnl_DSMZ_unitig_0_quiver_consensus_3129301_3130752 or gnl_DSMZ_unitig_0_quiver_consensus_3929091_3930542 or gnl_DSMZ_unitig_0_quiver_consensus_4062040_4060589 or gnl_DSMZ_unitig_0_quiver_consensus_6529508_6530965.
Subsystem: carbaryl degradation

- NAD + BDOH <=> H+ + NADH + ACTN in the cytosol. (R,R)-Butane-2,3-diol:NAD+ oxidoreductase (EC 1.1.1.4, 1.1.1.74), encoded by gnl_DSMZ_unitig_0_quiver_consensus_2610503_2611561 or gnl_DSMZ_unitig_0_quiver_consensus_3921191_3922246.
Subsystem: (R,R)-butanediol degradation

- NAD + BDOH <=> H+ + NADH + ACTN in the cytosol. (R,R)-Butane-2,3-diol:NAD+ oxidoreductase (EC 1.1.1.4, 1.1.1.74), encoded by gnl_DSMZ_unitig_0_quiver_consensus_2610503_2611561 or gnl_DSMZ_unitig_0_quiver_consensus_3921191_3922246.
Subsystem: (R,R)-butanediol biosynthesis

- H2O + Isochorismate => Pyruvate + 2,3-Dihydroxy-2,3-dihydrobenzoate in the cytosol. Isochorismate pyruvate-hydrolase (EC 3.3.2.1), encoded by gnl_DSMZ_unitig_0_quiver_consensus_3317719_3317018.
Subsystem: 2,3-dihydroxybenzoate biosynthesis

- 5-Dehydroquinate => H2O + 3-Dehydroshikimate in the cytosol. 3-Dehydroquinate hydro-lyase (EC 4.2.1.10), encoded by gnl_DSMZ_unitig_0_quiver_consensus_763688_763335.
Subsystem: gallate biosynthesis

- S-Adenosyl-L-methionine + N-Acetylserotonin <=> H+ + S-Adenosyl-homocysteine + Melatonin in the cytosol. S-Adenosyl-L-homocysteine:N-acetylserotonin O-methyltransferase (EC 2.1.1.4), encoded by gnl_DSMZ_unitig_0_quiver_consensus_6636752_6637879.
- S-Adenosyl-L-methionine + 5-Hydroxyindoleacetate <=> H+ + S-Adenosyl-homocysteine + 5-Methoxyindoleacetate in the cytosol. S-Adenosyl-L-methionine:N-acetylserotonin O-methyltransferase (EC 2.1.1.4), encoded by gnl_DSMZ_unitig_0_quiver_consensus_6636752_6637879.
Subsystem: serotonin and melatonin biosynthesis

- CO2 + ATP + 7-8-Diaminononanoate => Phosphate + 3 H+ + ADP + Dethiobiotin in the cytosol. 7,8-Diaminononanoate:carbon-dioxide cyclo-ligase (EC 6.3.3.3), encoded by gnl_DSMZ_unitig_0_quiver_consensus_6433613_6432963.
- 2 S-Adenosyl-L-methionine + Dethiobiotin + S + 2 Reducedferredoxin => 2 L-Methionine + BIOT + 2 5'-Deoxyadenosine + 2 Oxidizedferredoxin in the cytosol. Dethiobiotin:sulfur sulfurtransferase (EC 2.8.1.6), encoded by gnl_DSMZ_unitig_0_quiver_consensus_6437520_6436474.
Subsystem: biotin biosynthesis from 8-amino-7-oxononanoate II

- CO2 + ATP + 7-8-Diaminononanoate => Phosphate + 3 H+ + ADP + Dethiobiotin in the cytosol. 7,8-Diaminononanoate:carbon-dioxide cyclo-ligase (EC 6.3.3.3), encoded by gnl_DSMZ_unitig_0_quiver_consensus_6433613_6432963.
- 2 S-Adenosyl-L-methionine + Dethiobiotin + S + 2 Reducedferredoxin => 2 L-Methionine + BIOT + 2 5'-Deoxyadenosine + 2 Oxidizedferredoxin in the cytosol. Dethiobiotin:sulfur sulfurtransferase (EC 2.8.1.6), encoded by gnl_DSMZ_unitig_0_quiver_consensus_6437520_6436474.
Subsystem: biotin biosynthesis from 8-amino-7-oxononanoate III

- 4 H+ + UroporphyrinogenIII => 4 CO2 + CoproporphyrinogenIII in the cytosol. Uroporphyrinogen-III carboxy-lyase (EC 4.1.1.37), encoded by gnl_DSMZ_unitig_0_quiver_consensus_539627_540691.
- 4 H+ + UroporphyrinogenI => 4 CO2 + CoproporphyrinogenI in the cytosol. Uroporphyrinogen I carboxy-lyase (EC 4.1.1.37), encoded by gnl_DSMZ_unitig_0_quiver_consensus_539627_540691.
Subsystem: heme b biosynthesis IV (Gram-positive bacteria)

- ATP + CoA + Pimelate => PPi + H+ + AMP + Pimeloyl-CoA in the cytosol. 6-Carboxyhyxanoate:CoA ligase (AMP-forming) (EC 6.2.1.14), encoded by gnl_DSMZ_unitig_0_quiver_consensus_2866439_2868514.
- H+ + L-Alanine + Pimeloyl-CoA => CO2 + CoA + 8-Amino-7-oxononanoate in the cytosol. 6-Carboxyhexanoyl-CoA:L-alanine C-carboxyhexanoyltransferase (decarboxylating) (EC 2.3.1.47), encoded by gnl_DSMZ_unitig_0_quiver_consensus_6436281_6435175.
Subsystem: 8-amino-7-oxononanoate biosynthesis III

- H+ + L-Alanine + Pimeloyl-CoA => CO2 + CoA + 8-Amino-7-oxononanoate in the cytosol. 6-Carboxyhexanoyl-CoA:L-alanine C-carboxyhexanoyltransferase (decarboxylating) (EC 2.3.1.47), encoded by gnl_DSMZ_unitig_0_quiver_consensus_6436281_6435175.
Subsystem: 8-amino-7-oxononanoate biosynthesis II

- 4-Methyl-5--2-phosphoethyl-thiazole + 4-Amino-2-methyl-5-diphosphomethylpyrimidine => PPi + Thiamine phosphate in the cytosol. 2-methyl-4-amino-5-hydroxymethylpyrimidine-diphosphate:4-methyl-5-(2-phosphoethyl)-thiazole 2-methyl-4-aminopyridine-5-methenyltransferase (EC 2.5.1.3), encoded by gnl_DSMZ_unitig_0_quiver_consensus_6191376_6191954.
- H+ + 4-Amino-2-methyl-5-diphosphomethylpyrimidine + 2-(2-Carboxy-4-methylthiazol-5-yl)ethyl phosphate => PPi + CO2 + Thiamine phosphate in the cytosol. thiamine-phosphate diphosphorylase (EC 2.5.1.3), encoded by gnl_DSMZ_unitig_0_quiver_consensus_6191376_6191954.
Subsystem: thiamine diphosphate biosynthesis III (Staphylococcus)

- 4-Methyl-5--2-phosphoethyl-thiazole + 4-Amino-2-methyl-5-diphosphomethylpyrimidine => PPi + Thiamine phosphate in the cytosol. 2-methyl-4-amino-5-hydroxymethylpyrimidine-diphosphate:4-methyl-5-(2-phosphoethyl)-thiazole 2-methyl-4-aminopyridine-5-methenyltransferase (EC 2.5.1.3), encoded by gnl_DSMZ_unitig_0_quiver_consensus_6191376_6191954.
- H+ + 4-Amino-2-methyl-5-diphosphomethylpyrimidine + 2-(2-Carboxy-4-methylthiazol-5-yl)ethyl phosphate => PPi + CO2 + Thiamine phosphate in the cytosol. thiamine-phosphate diphosphorylase (EC 2.5.1.3), encoded by gnl_DSMZ_unitig_0_quiver_consensus_6191376_6191954.
Subsystem: thiamine diphosphate biosynthesis IV (eukaryotes)

- 4-Methyl-5--2-phosphoethyl-thiazole + 4-Amino-2-methyl-5-diphosphomethylpyrimidine => PPi + Thiamine phosphate in the cytosol. 2-methyl-4-amino-5-hydroxymethylpyrimidine-diphosphate:4-methyl-5-(2-phosphoethyl)-thiazole 2-methyl-4-aminopyridine-5-methenyltransferase (EC 2.5.1.3), encoded by gnl_DSMZ_unitig_0_quiver_consensus_6191376_6191954.
- H+ + 4-Amino-2-methyl-5-diphosphomethylpyrimidine + 2-(2-Carboxy-4-methylthiazol-5-yl)ethyl phosphate => PPi + CO2 + Thiamine phosphate in the cytosol. thiamine-phosphate diphosphorylase (EC 2.5.1.3), encoded by gnl_DSMZ_unitig_0_quiver_consensus_6191376_6191954.
Subsystem: thiamine salvage IV (yeast)

- ATP + D-Tagatose 6-phosphate => H+ + ADP + D-Tagatose 1,6-biphosphate in the cytosol. ATP:D-tagatose-6-phosphate 1-phosphotransferase (EC 2.7.1.56), no gene assigned.
Subsystem: galactitol degradation

- ATP + D-Tagatose 6-phosphate => H+ + ADP + D-Tagatose 1,6-biphosphate in the cytosol. ATP:D-tagatose-6-phosphate 1-phosphotransferase (EC 2.7.1.56), no gene assigned.
Subsystem: lactose and galactose degradation I

- L-Glutamate5-semialdehyde => H2O + H+ + 1-Pyrroline-5-carboxylate in the cytosol. L-glutamate 5-semialdehyde dehydratase (spontaneous), no gene assigned.
Subsystem: indolmycin biosynthesis

- H2O + Phytate => Phosphate + H+ + Inositol 1,2,3,5,6-pentakisphosphate in the cytosol. myo-inositol-hexakisphosphate 4-phosphohydrolase (EC 3.1.3.62, 3.1.3.26), encoded by gnl_DSMZ_unitig_0_quiver_consensus_1016060_1014549 or gnl_DSMZ_unitig_0_quiver_consensus_1019350_1017803 or gnl_DSMZ_unitig_0_quiver_consensus_1021252_1019708 or gnl_DSMZ_unitig_0_quiver_consensus_6861189_6862697 or gnl_DSMZ_unitig_0_quiver_consensus_904670_906076.
Subsystem: phytate degradation II

- H2O + Phytate => Phosphate + H+ + Inositol 1,2,3,5,6-pentakisphosphate in the cytosol. myo-inositol-hexakisphosphate 4-phosphohydrolase (EC 3.1.3.62, 3.1.3.26), encoded by gnl_DSMZ_unitig_0_quiver_consensus_1016060_1014549 or gnl_DSMZ_unitig_0_quiver_consensus_1019350_1017803 or gnl_DSMZ_unitig_0_quiver_consensus_1021252_1019708 or gnl_DSMZ_unitig_0_quiver_consensus_6861189_6862697 or gnl_DSMZ_unitig_0_quiver_consensus_904670_906076.
Subsystem: D-myo-inositol (1,3,4)-trisphosphate biosynthesis

- Dihydroneopterin => Glycolaldehyde + 6-hydroxymethyl dihydropterin in the cytosol. 2-amino-4-hydroxy-6-(D-erythro-1,2,3-trihydroxypropyl)-7,8-dihydropteridine glycolaldehyde-lyase (EC 4.1.2.25), no gene assigned.
Subsystem: 6-hydroxymethyl-dihydropterin diphosphate biosynthesis II (Methanocaldococcus)

- 3 H+ + NADPH + Acetyl-CoA + 3 Malonyl-CoA => H2O + 3 CO2 + NADP + 4 CoA + 6-Methylsalicylate in the cytosol. acyl-CoA:malonyl-CoA C-acyltransferase (decarboxylating, oxoacyl-reducing, thioester-hydrolysing and cyclizing) (EC 2.3.1.165), encoded by gnl_DSMZ_unitig_0_quiver_consensus_5466149_5461392.
- H+ + 6-Methylsalicylate => CO2 + m-Cresol in the cytosol. 6-Methylsalicylate carboxy-lyase (EC 4.1.1.52), encoded by gnl_DSMZ_unitig_0_quiver_consensus_4018474_4017545.
Subsystem: patulin biosynthesis

- H2O + ATP + Selenide <=> Phosphate + 2 H+ + AMP + Selenophosphate in the cytosol. ATP:selenide, water phosphotransferase (EC 2.7.9.3), encoded by gnl_DSMZ_unitig_0_quiver_consensus_4337413_4336412.
- ATP + L-Serine + tRNA(Ser) <=> PPi + 2 H+ + AMP + L-Seryl-tRNA(Ser) in the cytosol. L-Serine:tRNA(Ser) ligase (AMP-forming) (EC 6.1.1.11), encoded by gnl_DSMZ_unitig_0_quiver_consensus_4500519_4499245.
Subsystem: L-selenocysteine biosynthesis I (bacteria)

- H2O + ATP + Selenide <=> Phosphate + 2 H+ + AMP + Selenophosphate in the cytosol. ATP:selenide, water phosphotransferase (EC 2.7.9.3), encoded by gnl_DSMZ_unitig_0_quiver_consensus_4337413_4336412.
- ATP + L-Serine + tRNA(Ser) <=> PPi + 2 H+ + AMP + L-Seryl-tRNA(Ser) in the cytosol. L-Serine:tRNA(Ser) ligase (AMP-forming) (EC 6.1.1.11), encoded by gnl_DSMZ_unitig_0_quiver_consensus_4500519_4499245.
Subsystem: L-selenocysteine biosynthesis II (archaea and eukaryotes)

- H2O + Dihydrocoumarin => H+ + Melilotate in the cytosol. Dihydrocoumarin lactonohydrolase (EC 3.1.1.35), encoded by gnl_DSMZ_unitig_0_quiver_consensus_3353070_3352243.
Subsystem: coumarin metabolism (to melilotic acid)

- H2O + H+ + Strictosidine => Tryptamine + Secologanin in the cytosol. 3-alpha(S)-Strictosidine tryptamine-lyase (EC 4.3.3.2), encoded by gnl_DSMZ_unitig_0_quiver_consensus_4247949_4248974.
Subsystem: secologanin and strictosidine biosynthesis

- O2 + (+)-Reticuline => H2O2 + (S)-Scoulerine in the cytosol. (S)-Reticuline:oxygen oxidoreductase (methylene-bridge-forming) (EC 1.21.3.3, 1.5.3.9), encoded by gnl_DSMZ_unitig_0_quiver_consensus_420803_419223.
Subsystem: berberine biosynthesis

- O2 + (+)-Reticuline => H2O2 + (S)-Scoulerine in the cytosol. (S)-Reticuline:oxygen oxidoreductase (methylene-bridge-forming) (EC 1.21.3.3, 1.5.3.9), encoded by gnl_DSMZ_unitig_0_quiver_consensus_420803_419223.
Subsystem: sanguinarine and macarpine biosynthesis

- O2 + (+)-Reticuline => H2O2 + (S)-Scoulerine in the cytosol. (S)-Reticuline:oxygen oxidoreductase (methylene-bridge-forming) (EC 1.21.3.3, 1.5.3.9), encoded by gnl_DSMZ_unitig_0_quiver_consensus_420803_419223.
Subsystem: palmatine biosynthesis

- O2 + (+)-Reticuline => H2O2 + (S)-Scoulerine in the cytosol. (S)-Reticuline:oxygen oxidoreductase (methylene-bridge-forming) (EC 1.21.3.3, 1.5.3.9), encoded by gnl_DSMZ_unitig_0_quiver_consensus_420803_419223.
Subsystem: dehydroscoulerine biosynthesis